# Microbial metabolism in diverse environments - Corynebacterium ureicelerivorans
KEGG pathway cuv01120
Organism: Corynebacterium ureicelerivorans (Prokaryotes > Bacteria > Actinomycetota > Corynebacterium)
Derived from the reference map by orthology, which does not show that the pathway is active here.
Class: Pathway map

Pentose phosphate pathway, oxidative phase, glucose-6P => ribulose-5P (module M00006, complete in this genome):
(1) beta-D-Glucose 6-phosphate <=> D-Glucono-1,5-lactone 6-phosphate. beta-D-Glucose 6-phosphate + NADP+ <=> D-Glucono-1,5-lactone 6-phosphate + NADPH + H+ (R02736, EC 1.1.1.363, 1.1.1.49). Catalysed by glucose-6-phosphate 1-dehydrogenase: CUREI_06415, CUREI_10300. Alternatively: beta-D-Glucose 6-phosphate + NAD+ <=> D-Glucono-1,5-lactone 6-phosphate + NADH + H+ (R10907, EC 1.1.1.363). Catalysed by glucose-6-phosphate 1-dehydrogenase: CUREI_06415, CUREI_10300.
(2) D-Glucono-1,5-lactone 6-phosphate <=> 6-Phospho-D-gluconate. D-Glucono-1,5-lactone 6-phosphate + H2O <=> 6-Phospho-D-gluconate (R02035, EC 3.1.1.31). Catalysed by 6-phosphogluconolactonase: CUREI_06425.
(3) 6-Phospho-D-gluconate <=> D-Ribulose 5-phosphate. 6-Phospho-D-gluconate + NADP+ <=> D-Ribulose 5-phosphate + CO2 + NADPH + H+ (R01528, EC 1.1.1.44). Catalysed by 6-phosphogluconate dehydrogenase: CUREI_05980. Alternatively: 6-Phospho-D-gluconate + NAD+ <=> D-Ribulose 5-phosphate + CO2 + NADH + H+ (R10221, EC 1.1.1.343). Catalysed by 6-phosphogluconate dehydrogenase: CUREI_05980.

Phosphate acetyltransferase-acetate kinase pathway, acetyl-CoA => acetate (module M00579, complete in this genome):
(1) Acetyl-CoA <=> Acetyl phosphate. Acetyl-CoA + Orthophosphate <=> CoA + Acetyl phosphate (R00230, EC 2.3.1.8). Catalysed by phosphate acetyltransferase: CUREI_10015.
(2) Acetyl phosphate <=> Acetate. ATP + Acetate <=> ADP + Acetyl phosphate (R00315, EC 2.7.2.1). Catalysed by acetate kinase: CUREI_10010.

Pentose phosphate pathway (Pentose phosphate cycle) (module M00004, partly present):
(1) beta-D-Glucose 6-phosphate <=> D-Glucono-1,5-lactone 6-phosphate. Reaction R02736 (CUREI_06415, CUREI_10300), as in step 1 of module M00006. Alternatively: Reaction R10907 (CUREI_06415, CUREI_10300), as in step 1 of module M00006.
(2) D-Glucono-1,5-lactone 6-phosphate <=> 6-Phospho-D-gluconate. Reaction R02035 (CUREI_06425), as in step 2 of module M00006.
(3) 6-Phospho-D-gluconate <=> D-Ribulose 5-phosphate. Reaction R01528 (CUREI_05980), as in step 3 of module M00006. Alternatively: Reaction R10221 (CUREI_05980), as in step 3 of module M00006.
(4) D-Ribulose 5-phosphate <=> D-Xylulose 5-phosphate (R01529, EC 5.1.3.1). Catalysed by ribulose-phosphate 3-epimerase: CUREI_06495.
(5) From the product of step 3: D-Ribulose 5-phosphate <=> D-Ribose 5-phosphate. D-Ribose 5-phosphate <=> D-Ribulose 5-phosphate (R01056, EC 5.3.1.6). Catalysed by ribose 5-phosphate isomerase B: CUREI_09000.
(6) D-Ribose 5-phosphate + D-Xylulose 5-phosphate <=> Sedoheptulose 7-phosphate + D-Glyceraldehyde 3-phosphate. Reaction R01641. No gene is listed for this step.
(7) Sedoheptulose 7-phosphate + D-Glyceraldehyde 3-phosphate <=> D-Erythrose 4-phosphate + D-Fructose 6-phosphate (R08575, EC 2.2.1.2). Catalysed by transaldolase: CUREI_06410.
(8) D-Erythrose 4-phosphate + D-Xylulose 5-phosphate <=> D-Fructose 6-phosphate + D-Glyceraldehyde 3-phosphate. Reaction R01067. No gene is listed for this step.
(9) D-Fructose 6-phosphate <=> alpha-D-Glucose 6-phosphate. alpha-D-Glucose 6-phosphate <=> D-Fructose 6-phosphate (R13199, EC 5.3.1.9). Catalysed by glucose-6-phosphate isomerase: CUREI_03635.
(10) alpha-D-Glucose 6-phosphate <=> beta-D-Glucose 6-phosphate (R02739, EC 5.3.1.9). Catalysed by glucose-6-phosphate isomerase: CUREI_03635.

Reductive pentose phosphate cycle (Calvin cycle) (module M00165, partly present):
(1) CO2 + D-Ribulose 1,5-bisphosphate <=> 3-Phospho-D-glycerate. Reaction R00024. No gene is listed for this step.
(2) 3-Phospho-D-glycerate <=> 3-Phospho-D-glyceroyl phosphate. ATP + 3-Phospho-D-glycerate <=> ADP + 3-Phospho-D-glyceroyl phosphate (R01512, EC 2.7.2.3). Catalysed by phosphoglycerate kinase: pgk (CUREI_06440).
(3) 3-Phospho-D-glyceroyl phosphate <=> D-Glyceraldehyde 3-phosphate. D-Glyceraldehyde 3-phosphate + Orthophosphate + NAD+ <=> 3-Phospho-D-glyceroyl phosphate + NADH + H+ (R01061, EC 1.2.1.12). Catalysed by glyceraldehyde 3-phosphate dehydrogenase (phosphorylating): CUREI_03930, CUREI_06445.
(4) D-Glyceraldehyde 3-phosphate <=> Glycerone phosphate (R01015, EC 5.3.1.1). Catalysed by triosephosphate isomerase (TIM): CUREI_06435.
(5) D-Glyceraldehyde 3-phosphate + Glycerone phosphate <=> D-Fructose 1,6-bisphosphate. D-Fructose 1,6-bisphosphate <=> Glycerone phosphate + D-Glyceraldehyde 3-phosphate (R01068, EC 4.1.2.13). Catalysed by fructose-bisphosphate aldolase, class II: CUREI_10045.
(6) D-Fructose 1,6-bisphosphate <=> D-Fructose 6-phosphate. D-Fructose 1,6-bisphosphate + H2O <=> D-Fructose 6-phosphate + Orthophosphate (R00762, EC 3.1.3.11). Catalysed by fructose-1,6-bisphosphatase II: glpX (CUREI_04255).
(7) D-Fructose 6-phosphate + D-Glyceraldehyde 3-phosphate <=> D-Erythrose 4-phosphate + D-Xylulose 5-phosphate. Reaction R01067. No gene is listed for this step.
(8) D-Erythrose 4-phosphate + Glycerone phosphate <=> Sedoheptulose 1,7-bisphosphate. Sedoheptulose 1,7-bisphosphate <=> Glycerone phosphate + D-Erythrose 4-phosphate (R01829, EC 4.1.2.13). Catalysed by fructose-bisphosphate aldolase, class II: CUREI_10045.
(9) From the product of step 7: D-Erythrose 4-phosphate + D-Fructose 6-phosphate <=> Sedoheptulose 7-phosphate + D-Glyceraldehyde 3-phosphate. Reaction R08575 (CUREI_06410), as in step 7 of module M00004.
(10) From the product of step 8: Sedoheptulose 1,7-bisphosphate <=> Sedoheptulose 7-phosphate. Reaction R01845. No gene is listed for this step.
(11) Sedoheptulose 7-phosphate + D-Glyceraldehyde 3-phosphate <=> D-Ribose 5-phosphate + D-Xylulose 5-phosphate. Reaction R01641. No gene is listed for this step.
(12) D-Ribose 5-phosphate <=> D-Ribulose 5-phosphate. Reaction R01056 (CUREI_09000), as in step 5 of module M00004.
(13) From the product of step 11: D-Xylulose 5-phosphate <=> D-Ribulose 5-phosphate. Reaction R01529 (CUREI_06495), as in step 4 of module M00004.
(14) D-Ribulose 5-phosphate <=> D-Ribulose 1,5-bisphosphate. Reaction R01523. No gene is listed for this step.

Methylcitrate cycle (module M00982, partly present):
(1) Oxaloacetate + Propanoyl-CoA <=> 2-Methylcitrate. Reaction R00931. No gene is listed for this step.
(2) 2-Methylcitrate <=> 2-Methyl-trans-aconitate. Reaction R11263. No gene is listed for this step.
(3) 2-Methyl-trans-aconitate <=> (Z)-But-2-ene-1,2,3-tricarboxylate. Reaction R11264. No gene is listed for this step.
(4) (Z)-But-2-ene-1,2,3-tricarboxylate <=> (2S,3R)-3-Hydroxybutane-1,2,3-tricarboxylate. (2S,3R)-3-Hydroxybutane-1,2,3-tricarboxylate <=> (Z)-But-2-ene-1,2,3-tricarboxylate + H2O (R04425, EC 4.2.1.99). Catalysed by aconitate hydratase A / 2-methylisocitrate dehydratase: acnA (CUREI_06285).
(5) (2S,3R)-3-Hydroxybutane-1,2,3-tricarboxylate <=> Succinate. Reaction R00409. No gene is listed for this step.
(6) Succinate <=> Fumarate. Quinone + Succinate <=> Hydroquinone + Fumarate (R02164, EC 1.3.5.1). Catalysed by succinate dehydrogenase flavoprotein subunit: sdhA (CUREI_00930); succinate dehydrogenase iron-sulfur subunit: CUREI_00935; succinate dehydrogenase cytochrome b subunit: CUREI_00925.
(7) Fumarate <=> (S)-Malate. (S)-Malate <=> Fumarate + H2O (R01082, EC 4.2.1.2). Catalysed by fumarate hydratase, class II: aspA (CUREI_04245).
(8) (S)-Malate <=> Oxaloacetate. (S)-Malate + NAD+ <=> Oxaloacetate + NADH + H+ (R00342, EC 1.1.1.37). Catalysed by malate dehydrogenase: CUREI_08880. Alternatively: (S)-Malate + Quinone <=> Oxaloacetate + Hydroquinone (R00361, EC 1.1.5.4). Catalysed by malate dehydrogenase (quinone): CUREI_07420.

Assimilatory sulfate reduction, sulfate => H2S (module M00176, partly present):
(1) Sulfate <=> Adenylyl sulfate. ATP + Sulfate <=> Diphosphate + Adenylyl sulfate (R00529, EC 2.7.7.4). Catalysed by sulfate adenylyltransferase subunit 1: CUREI_10180; sulfate adenylyltransferase subunit 2: CUREI_10185.
(2) Adenylyl sulfate <=> 3'-Phosphoadenylyl sulfate. Reaction R00509. No gene is listed for this step.
(3) 3'-Phosphoadenylyl sulfate <=> Sulfite. Thioredoxin + 3'-Phosphoadenylyl sulfate <=> Thioredoxin disulfide + Sulfite + Adenosine 3',5'-bisphosphate (R02021, EC 1.8.4.8). Catalysed by phosphoadenosine phosphosulfate reductase: CUREI_10190.
(4) Sulfite <=> Hydrogen sulfide. Hydrogen sulfide + 6 Oxidized ferredoxin + 3 H2O <=> Sulfite + 6 Reduced ferredoxin + 6 H+ (R00859, EC 1.8.7.1). Catalysed by sulfite reductase (ferredoxin): CUREI_10195.

Further reactions:
  Acetyl-CoA <=> Malonyl-CoA. ATP + Acetyl-CoA + HCO3- <=> ADP + Orthophosphate + Malonyl-CoA (R00742, EC 6.4.1.2). Catalysed by acetyl-CoA carboxylase, biotin carboxylase subunit: CUREI_02840; acetyl-CoA carboxylase biotin carboxyl carrier protein: CUREI_02835; acetyl-CoA/propionyl-CoA/long-chain acyl-CoA carboxylase, biotin carboxylase, biotin carboxyl carrier protein: CUREI_02245, CUREI_03890.
  Propenoyl-CoA <=> Propanoyl-CoA. Propanoyl-CoA + NADP+ <=> Propenoyl-CoA + NADPH + H+ (R00919, EC 1.3.1.-). Catalysed by acrylyl-CoA reductase (NADPH): CUREI_11175.
  Propanoyl-CoA <=> (S)-Methylmalonyl-CoA. ATP + Propanoyl-CoA + HCO3- <=> ADP + Orthophosphate + (S)-Methylmalonyl-CoA (R01859, EC 6.4.1.3). Catalysed by acetyl-CoA/propionyl-CoA/long-chain acyl-CoA carboxylase, biotin carboxylase, biotin carboxyl carrier protein: CUREI_02245, CUREI_03890; propionyl-CoA/long-chain acyl-CoA carboxylase carboxyl transferase subunit: CUREI_02305; acyl-CoA carboxylase epsilon subunit: CUREI_02300.
  Acetoacetyl-CoA <=> Acetyl-CoA. 2 Acetyl-CoA <=> CoA + Acetoacetyl-CoA (R00238, EC 2.3.1.9). Catalysed by acetyl-CoA C-acetyltransferase: CUREI_03295.
  Pyruvate <=> Oxaloacetate. ATP + Pyruvate + HCO3- <=> ADP + Orthophosphate + Oxaloacetate (R00344, EC 6.4.1.1). Catalysed by pyruvate carboxylase: CUREI_02235.
  2-Oxoglutarate <=> Isocitrate. Isocitrate + NADP+ <=> 2-Oxoglutarate + CO2 + NADPH + H+ (R00267, EC 1.1.1.42). Catalysed by isocitrate dehydrogenase: CUREI_02130.
  Isocitrate <=> cis-Aconitate. Isocitrate <=> cis-Aconitate + H2O (R01900, EC 4.2.1.3). Catalysed by aconitate hydratase A / 2-methylisocitrate dehydratase: acnA.
  cis-Aconitate <=> Citrate. Citrate <=> cis-Aconitate + H2O (R01325, EC 4.2.1.3). Catalysed by aconitate hydratase A / 2-methylisocitrate dehydratase: acnA.
  Oxaloacetate + Acetyl-CoA <=> Citrate. Citrate + CoA <=> Acetyl-CoA + H2O + Oxaloacetate (R00351, EC 2.3.3.1). Catalysed by citrate synthase: CUREI_03435.
  Isocitrate <=> Oxalosuccinate. Isocitrate + NADP+ <=> Oxalosuccinate + NADPH + H+ (R01899, EC 1.1.1.42). Catalysed by isocitrate dehydrogenase: CUREI_02130.
  Oxalosuccinate <=> 2-Oxoglutarate. Oxalosuccinate <=> 2-Oxoglutarate + CO2 (R00268, EC 1.1.1.42). Catalysed by isocitrate dehydrogenase: CUREI_02130.
  2-Oxoglutarate <=> L-Glutamate. L-Glutamate + NADP+ + H2O <=> 2-Oxoglutarate + Ammonia + NADPH + H+ (R00248, EC 1.4.1.4). Catalysed by glutamate dehydrogenase (NADP+): CUREI_07640.
  5-Oxopentanoate <=> Glutarate. 5-Oxopentanoate + NAD+ + H2O <=> Glutarate + NADH + H+ (R02401, EC 1.2.1.20). Catalysed by succinate-semialdehyde dehydrogenase / glutarate-semialdehyde dehydrogenase: CUREI_02865, gabD2 (CUREI_07290), CUREI_08310.
  Glycine <=> L-Serine. 5,10-Methylenetetrahydrofolate + Glycine + H2O <=> Tetrahydrofolate + L-Serine (R00945, EC 2.1.2.1). Catalysed by glycine hydroxymethyltransferase: CUREI_04205.
  D-Glycerate <=> 2-Phospho-D-glycerate. D-Glycerate + ATP <=> 2-Phospho-D-glycerate + ADP (R08572, EC 2.7.1.165). Catalysed by glycerate 2-kinase: CUREI_07645.
  2-Phospho-D-glycerate <=> Phosphoenolpyruvate. 2-Phospho-D-glycerate <=> Phosphoenolpyruvate + H2O (R00658, EC 4.2.1.11). Catalysed by enolase 1/2/3: eno (CUREI_08485).
  Formate + Tetrahydrofolate <=> 10-Formyltetrahydrofolate. Tetrahydrofolate + Formate + ATP <=> ADP + Orthophosphate + 10-Formyltetrahydrofolate (R00943, EC 6.3.4.3). Catalysed by formate--tetrahydrofolate ligase: CUREI_06160.
  10-Formyltetrahydrofolate <=> 5,10-Methenyltetrahydrofolate. 5,10-Methenyltetrahydrofolate + H2O <=> 10-Formyltetrahydrofolate + H+ (R01655, EC 3.5.4.9). Catalysed by methylenetetrahydrofolate dehydrogenase (NADP+) / methenyltetrahydrofolate cyclohydrolase: CUREI_02070.
  5,10-Methenyltetrahydrofolate <=> 5,10-Methylenetetrahydrofolate. 5,10-Methylenetetrahydrofolate + NADP+ <=> 5,10-Methenyltetrahydrofolate + NADPH (R01220, EC 1.5.1.5). Catalysed by methylenetetrahydrofolate dehydrogenase (NADP+) / methenyltetrahydrofolate cyclohydrolase: CUREI_02070.
  5,10-Methylenetetrahydrofolate <=> 5-Methyltetrahydrofolate. 5-Methyltetrahydrofolate + NAD+ <=> 5,10-Methylenetetrahydrofolate + NADH + H+ (R07168, EC 1.5.1.54). Catalysed by methylenetetrahydrofolate reductase (NADH): CUREI_00135.
  (2R)-3-Sulfolactate <=> 3-Sulfopyruvate. (2R)-3-Sulfolactate + NAD+ <=> 3-Sulfopyruvate + NADH + H+ (R07136, EC 1.1.1.37). Catalysed by malate dehydrogenase: CUREI_08880.
  L-Aspartate <=> 4-Phospho-L-aspartate. ATP + L-Aspartate <=> ADP + 4-Phospho-L-aspartate (R00480, EC 2.7.2.4). Catalysed by aspartate kinase: CUREI_00620.
  4-Phospho-L-aspartate <=> L-Aspartate 4-semialdehyde. L-Aspartate 4-semialdehyde + Orthophosphate + NADP+ <=> 4-Phospho-L-aspartate + NADPH + H+ (R02291, EC 1.2.1.11). Catalysed by aspartate-semialdehyde dehydrogenase: CUREI_00625.
  D-Fructose 6-phosphate <=> D-Fructose 1,6-bisphosphate. ATP + D-Fructose 6-phosphate <=> ADP + D-Fructose 1,6-bisphosphate (R00756, EC 2.7.1.11). Catalysed by ATP-dependent phosphofructokinase / diphosphate-dependent phosphofructokinase: CUREI_05235.
  Acetaldehyde <=> Acetate. Acetaldehyde + NADP+ + H2O <=> Acetate + NADPH + H+ (R00711, EC 1.2.1.-). Catalysed by aldehyde dehydrogenase: CUREI_10145.
  Succinate <=> Succinyl-CoA. Succinyl-CoA + Acetate <=> Acetyl-CoA + Succinate (R10343, EC 2.8.3.18). Catalysed by succinyl-CoA:acetate CoA-transferase: CUREI_09460.
  Pyruvate <=> Phosphoenolpyruvate. ATP + Pyruvate <=> ADP + Phosphoenolpyruvate (R00200, EC 2.7.1.40). Catalysed by pyruvate kinase: CUREI_07690.
  Pyruvate <=> Acetyl-CoA. Pyruvate + CoA + NAD+ <=> Acetyl-CoA + CO2 + NADH + H+ (R00209, EC 1.2.1.104). Catalysed by dihydrolipoyl dehydrogenase: CUREI_00915; pyruvate dehydrogenase E2 component (dihydrolipoyllysine-residue acetyltransferase): CUREI_08105.
  Pyruvate <=> Acetyl-CoA. Acetyl-CoA + Formate <=> CoA + Pyruvate (R00212, EC 2.3.1.54). Catalysed by formate C-acetyltransferase: CUREI_06005.
  Succinate semialdehyde <=> Succinate. Succinate semialdehyde + NAD+ + H2O <=> Succinate + NADH + H+ (R00713, EC 1.2.1.16). Catalysed by succinate-semialdehyde dehydrogenase / glutarate-semialdehyde dehydrogenase: CUREI_02865, gabD2, CUREI_08310.
  Succinate semialdehyde <=> Succinate. Succinate semialdehyde + NADP+ + H2O <=> Succinate + NADPH + H+ (R00714, EC 1.2.1.16, 1.2.1.79). Catalysed by succinate-semialdehyde dehydrogenase / glutarate-semialdehyde dehydrogenase: CUREI_02865, gabD2, CUREI_08310.
  Oxaloacetate <=> Phosphoenolpyruvate. GTP + Oxaloacetate <=> GDP + Phosphoenolpyruvate + CO2 (R00431, EC 4.1.1.32). Catalysed by phosphoenolpyruvate carboxykinase (GTP): CUREI_10385.
  Oxaloacetate <=> Phosphoenolpyruvate. ITP + Oxaloacetate <=> IDP + Phosphoenolpyruvate + CO2 (R00726, EC 4.1.1.32). Catalysed by phosphoenolpyruvate carboxykinase (GTP): CUREI_10385.
  2-Oxoglutarate <=> Succinyl-CoA. 2-Oxoglutarate + CoA + NAD+ <=> Succinyl-CoA + CO2 + NADH + H+ (R08549, EC 1.2.1.105). Catalysed by dihydrolipoyl dehydrogenase: CUREI_00915; multifunctional 2-oxoglutarate metabolism enzyme: kgd (CUREI_04780).
  L-Glutamate <=> L-Glutamyl-tRNA(Glu). tRNA(Glu) + L-Glutamate + ATP <=> L-Glutamyl-tRNA(Glu) + Diphosphate + AMP (R05578, EC 6.1.1.17). Catalysed by glutamyl-tRNA synthetase: CUREI_00545, CUREI_05385.
  L-Glutamyl-tRNA(Glu) <=> (S)-4-Amino-5-oxopentanoate. L-Glutamyl-tRNA(Glu) + NADPH + H+ <=> (S)-4-Amino-5-oxopentanoate + tRNA(Glu) + NADP+ (R04109, EC 1.2.1.70). Catalysed by glutamyl-tRNA reductase: CUREI_01075.
  (S)-4-Amino-5-oxopentanoate <=> 5-Aminolevulinate. 5-Aminolevulinate <=> (S)-4-Amino-5-oxopentanoate (R02272, EC 5.4.3.8). Catalysed by glutamate-1-semialdehyde 2,1-aminomutase: CUREI_01140.
  5-Aminolevulinate <=> Porphobilinogen. 2 5-Aminolevulinate <=> Porphobilinogen + 2 H2O (R00036, EC 4.2.1.24). Catalysed by porphobilinogen synthase: CUREI_01090.
  Porphobilinogen <=> Hydroxymethylbilane. 4 Porphobilinogen + H2O <=> Hydroxymethylbilane + 4 Ammonia (R00084, EC 2.5.1.61). Catalysed by hydroxymethylbilane synthase: CUREI_01080.
  Hydroxymethylbilane <=> Uroporphyrinogen III. Hydroxymethylbilane <=> Uroporphyrinogen III + H2O (R03165, EC 4.2.1.75). Catalysed by uroporphyrinogen III methyltransferase / synthase: CUREI_01085.
  Uroporphyrinogen III <=> Precorrin 2. 2 S-Adenosyl-L-methionine + Uroporphyrinogen III <=> 2 S-Adenosyl-L-homocysteine + Precorrin 2 (R03194, EC 2.1.1.107). Catalysed by uroporphyrinogen III methyltransferase / synthase: CUREI_01085.
  D-Fructose 6-phosphate <=> D-Fructose 1,6-bisphosphate. Diphosphate + D-Fructose 6-phosphate <=> Orthophosphate + D-Fructose 1,6-bisphosphate (R00764, EC 2.7.1.90). Catalysed by ATP-dependent phosphofructokinase / diphosphate-dependent phosphofructokinase: CUREI_05235.
  D-Ribose 5-phosphate <=> 5-Phospho-alpha-D-ribose 1-diphosphate. ATP + D-Ribose 5-phosphate <=> AMP + 5-Phospho-alpha-D-ribose 1-diphosphate (R01049, EC 2.7.6.1). Catalysed by ribose-phosphate pyrophosphokinase: CUREI_04070.
  L-Serine <=> O-Acetyl-L-serine. L-Serine + Acetyl-CoA <=> O-Acetyl-L-serine + CoA (R00586, EC 2.3.1.30). Catalysed by serine O-acetyltransferase: CUREI_09345.
  Hydrogen sulfide + O-Acetyl-L-serine <=> Acetate + L-Cysteine. O-Acetyl-L-serine + Hydrogen sulfide <=> L-Cysteine + Acetate (R00897, EC 2.5.1.47). Catalysed by cysteine synthase: CUREI_09340.
  L-Serine <=> 5,10-Methylenetetrahydromethanopterin. L-Serine + 5,6,7,8-Tetrahydromethanopterin <=> 5,10-Methylenetetrahydromethanopterin + Glycine + H2O (R09099, EC 2.1.2.1). Catalysed by glycine hydroxymethyltransferase: CUREI_04205.
  2-Phospho-D-glycerate <=> 3-Phospho-D-glycerate (R01518, EC 5.4.2.11). Catalysed by 2,3-bisphosphoglycerate-dependent phosphoglycerate mutase: gpmA (CUREI_01015).
  alpha-D-Glucose 6-phosphate <=> beta-D-Fructose 6-phosphate (R02740, EC 5.3.1.9). Catalysed by glucose-6-phosphate isomerase: CUREI_03635.
  3-Fumarylpyruvate <=> Fumarate + Pyruvate. 3-Fumarylpyruvate + H2O <=> Fumarate + Pyruvate (R01085, EC 3.7.1.5). Catalysed by acylpyruvate hydrolase: CUREI_04035.
  L-Aspartate 4-semialdehyde <=> (2S,4S)-4-Hydroxy-2,3,4,5-tetrahydrodipicolinate. L-Aspartate 4-semialdehyde + Pyruvate <=> (2S,4S)-4-Hydroxy-2,3,4,5-tetrahydrodipicolinate + H2O (R10147, EC 4.3.3.7). Catalysed by 4-hydroxy-tetrahydrodipicolinate synthase: CUREI_07235.
  Urea <=> HCO3- + Ammonia. Urea + 2 H2O <=> HCO3- + 2 Ammonia (R13420, EC 3.5.1.5). Catalysed by urease subunit alpha: ureC (CUREI_02650); urease subunit beta: CUREI_02645; urease subunit gamma: CUREI_02640.
  Ammonia <=> L-Glutamine. ATP + L-Glutamate + Ammonia <=> ADP + Orthophosphate + L-Glutamine (R00253, EC 6.3.1.2). Catalysed by glutamine synthetase: CUREI_08155, CUREI_08205.
  3'-Phosphoadenylyl sulfate <=> Adenylyl sulfate. 3'-Phosphoadenylyl sulfate + H2O <=> Adenylyl sulfate + Orthophosphate (R00508, EC 3.1.3.7). Catalysed by 3'(2'), 5'-bisphosphate nucleotidase: CUREI_03600; bifunctional oligoribonuclease and PAP phosphatase NrnA: CUREI_07340.
  O-Succinyl-L-homoserine + Hydrogen sulfide <=> L-Homocysteine + Succinate (R01288, EC 2.5.1.48). Catalysed by cystathionine gamma-synthase: CUREI_09015.
  Thiosulfate <=> Sulfite. Thiosulfate + Cyanide ion <=> Sulfite + Thiocyanate (R01931, EC 2.8.1.1). Catalysed by thiosulfate/3-mercaptopyruvate sulfurtransferase: CUREI_02250, CUREI_10070.
  UDP-glucose <=> UDP-glucuronate. UDP-glucose + H2O + 2 NAD+ <=> UDP-glucuronate + 2 NADH + 2 H+ (R00286, EC 1.1.1.22). Catalysed by UDPglucose 6-dehydrogenase: CUREI_10275.
  D-Fructose 1-phosphate <=> Glycerone phosphate. D-Fructose 1-phosphate <=> Glycerone phosphate + D-Glyceraldehyde (R02568, EC 4.1.2.13). Catalysed by fructose-bisphosphate aldolase, class II: CUREI_10045.
  beta-D-Glucose <=> beta-D-Glucose 6-phosphate. ATP + beta-D-Glucose <=> ADP + beta-D-Glucose 6-phosphate (R01600, EC 2.7.1.2). Catalysed by glucokinase: CUREI_08010.
  beta-D-Glucose <=> beta-D-Glucose 6-phosphate. Polyphosphate + beta-D-Glucose <=> Polyphosphate + beta-D-Glucose 6-phosphate (R02187, EC 2.7.1.63). Catalysed by polyphosphate glucokinase: CUREI_06965.
  alpha-D-Glucose <=> alpha-D-Glucose 6-phosphate. ATP + alpha-D-Glucose <=> ADP + alpha-D-Glucose 6-phosphate (R01786, EC 2.7.1.2). Catalysed by glucokinase: CUREI_08010.
  alpha-D-Glucose <=> alpha-D-Glucose 6-phosphate. Polyphosphate + alpha-D-Glucose <=> Polyphosphate + alpha-D-Glucose 6-phosphate (R02189, EC 2.7.1.63). Catalysed by polyphosphate glucokinase: CUREI_06965.
  D-Glucose 1-phosphate <=> alpha-D-Glucose 6-phosphate (R00959, EC 5.4.2.2). Catalysed by phosphoglucomutase: CUREI_09275.
  Benzoyl phosphate <=> Benzoate. Benzoyl phosphate + H2O <=> Benzoate + Orthophosphate (R01421, EC 3.6.1.7). Catalysed by acylphosphatase: CUREI_07595.
  L-Homoserine <=> O-Phospho-L-homoserine. ATP + L-Homoserine <=> ADP + O-Phospho-L-homoserine (R01771, EC 2.7.1.39). Catalysed by homoserine kinase: CUREI_05000.
  O-Phospho-L-homoserine <=> L-Threonine. O-Phospho-L-homoserine + H2O <=> L-Threonine + Orthophosphate (R01466, EC 4.2.3.1). Catalysed by threonine synthase: CUREI_08190.
  L-Homoserine <=> L-Aspartate 4-semialdehyde. L-Homoserine + NAD+ <=> L-Aspartate 4-semialdehyde + NADH + H+ (R01773, EC 1.1.1.3). Catalysed by homoserine dehydrogenase: CUREI_04995.
  L-Homoserine <=> L-Aspartate 4-semialdehyde. L-Homoserine + NADP+ <=> L-Aspartate 4-semialdehyde + NADPH + H+ (R01775, EC 1.1.1.3). Catalysed by homoserine dehydrogenase: CUREI_04995.
  L-Homoserine <=> O-Succinyl-L-homoserine. Succinyl-CoA + L-Homoserine <=> CoA + O-Succinyl-L-homoserine (R01777, EC 2.3.1.46). Catalysed by homoserine O-acetyltransferase/O-succinyltransferase: CUREI_02085.
  (S)-Lactate <=> Pyruvate. (S)-Lactate + NAD+ <=> Pyruvate + NADH + H+ (R00703, EC 1.1.1.27). Catalysed by L-lactate dehydrogenase: ldh (CUREI_04860).
  N-Succinyl-LL-2,6-diaminoheptanedioate <=> LL-2,6-Diaminoheptanedioate. N-Succinyl-LL-2,6-diaminoheptanedioate + H2O <=> Succinate + LL-2,6-Diaminoheptanedioate (R02734, EC 3.5.1.18). Catalysed by succinyl-diaminopimelate desuccinylase: CUREI_04695.
  LL-2,6-Diaminoheptanedioate <=> meso-2,6-Diaminoheptanedioate (R02735, EC 5.1.1.7). Catalysed by diaminopimelate epimerase: CUREI_07115.
  meso-2,6-Diaminoheptanedioate <=> L-Lysine. meso-2,6-Diaminoheptanedioate <=> L-Lysine + CO2 (R00451, EC 4.1.1.20). Catalysed by diaminopimelate decarboxylase: CUREI_04990, CUREI_05460.
  D-Fructose <=> D-Fructose 1-phosphate. Protein N(pi)-phospho-L-histidine + D-Fructose <=> Protein histidine + D-Fructose 1-phosphate (R03232, EC 2.7.1.202). Catalysed by fructose PTS system EIIBC or EIIC component: CUREI_07080.
  D-Allose 6-phosphate <=> D-Allulose 6-phosphate (R09030, EC 5.3.1.6). Catalysed by ribose 5-phosphate isomerase B: CUREI_09000.
  O-Phospho-L-serine <=> 3-Phosphonooxypyruvate. O-Phospho-L-serine + 2-Oxoglutarate <=> 3-Phosphonooxypyruvate + L-Glutamate (R04173, EC 2.6.1.52). Catalysed by phosphoserine aminotransferase: CUREI_03430.
  2,3,4,5-Tetrahydrodipicolinate <=> (2S,4S)-4-Hydroxy-2,3,4,5-tetrahydrodipicolinate. 2,3,4,5-Tetrahydrodipicolinate + NAD+ + H2O <=> (2S,4S)-4-Hydroxy-2,3,4,5-tetrahydrodipicolinate + NADH + H+ (R04198, EC 1.17.1.8). Catalysed by 4-hydroxy-tetrahydrodipicolinate reductase: CUREI_07245.
  2,3,4,5-Tetrahydrodipicolinate <=> (2S,4S)-4-Hydroxy-2,3,4,5-tetrahydrodipicolinate. 2,3,4,5-Tetrahydrodipicolinate + NADP+ + H2O <=> (2S,4S)-4-Hydroxy-2,3,4,5-tetrahydrodipicolinate + NADPH + H+ (R04199, EC 1.17.1.8). Catalysed by 4-hydroxy-tetrahydrodipicolinate reductase: CUREI_07245.
  2,3,4,5-Tetrahydrodipicolinate <=> N-Succinyl-2-L-amino-6-oxoheptanedioate. Succinyl-CoA + 2,3,4,5-Tetrahydrodipicolinate + H2O <=> CoA + N-Succinyl-2-L-amino-6-oxoheptanedioate (R04365, EC 2.3.1.117). Catalysed by 2,3,4,5-tetrahydropyridine-2,6-dicarboxylate N-succinyltransferase: CUREI_04680.
  N-Succinyl-LL-2,6-diaminoheptanedioate <=> N-Succinyl-2-L-amino-6-oxoheptanedioate. N-Succinyl-LL-2,6-diaminoheptanedioate + 2-Oxoglutarate <=> N-Succinyl-2-L-amino-6-oxoheptanedioate + L-Glutamate (R04475, EC 2.6.1.17). Catalysed by acetylornithine/N-succinyldiaminopimelate aminotransferase: argD (CUREI_05750).
  Parathion <=> Paraoxon. Parathion + [Reduced NADPH---hemoprotein reductase] + Oxygen <=> Paraoxon + [Oxidized NADPH---hemoprotein reductase] + Sulfur + H2O (R05259, EC 1.14.14.1). Catalysed by cytochrome P450 / NADPH-cytochrome P450 reductase: CUREI_02780, CUREI_09405.
  Trinitrotoluene <=> 4-Hydroxylamino-2,6-dinitrotoluene. Trinitrotoluene + 2 NADPH + 2 H+ <=> 4-Hydroxylamino-2,6-dinitrotoluene + 2 NADP+ + H2O (R08014, EC 1.-.-.-). Catalysed by N-ethylmaleimide reductase: CUREI_09100.
  Trinitrotoluene <=> 4-Hydroxylamino-2,6-dinitrotoluene. Trinitrotoluene + 2 NADH + 2 H+ <=> 4-Hydroxylamino-2,6-dinitrotoluene + 2 NAD+ + H2O (R08017, EC 1.-.-.-). Catalysed by N-ethylmaleimide reductase: CUREI_09100.
  Trinitrotoluene <=> 2-Hydroxylamino-4,6-dinitrotoluene. Trinitrotoluene + 2 NADH + 2 H+ <=> 2-Hydroxylamino-4,6-dinitrotoluene + 2 NAD+ + H2O (R08042, EC 1.-.-.-). Catalysed by N-ethylmaleimide reductase: CUREI_09100.

Modules complete in this genome:
  Pentose phosphate pathway, oxidative phase, glucose-6P => ribulose-5P (M00006)
  Phosphate acetyltransferase-acetate kinase pathway, acetyl-CoA => acetate (M00579)
